One carbon pool by folate in Levilactobacillus koreensis JCM 16448
Subsystem of Lactobacillus koreensis JCM 16448 (Tjmoutinho/Lactobacillus), a genome-scale metabolic model of Levilactobacillus koreensis JCM 16448. It holds 8 reactions and 5 genes.
The model file names no subsystems; reactions are grouped by the subsystem or pathway that their identifiers have in BiGG, VMH, KEGG or MetaCyc, so a group may be only a fragment of its pathway.

1. 5,10-methylenetetrahydrofolate:NADP+ oxidoreductase, EC 1.5.1.5
   NADP + 5-10-Methylenetetrahydrofolate <-> NADPH + 5-10-Methenyltetrahydrofolate  (cytosol)
   Genes: 1423819_._3_._peg_._88 and 1423819_._3_._peg_._88

2. 5,10-Methenyltetrahydrofolate 5-hydrolase(decyclizing), EC 3.5.4.9
   H2O + 5-10-Methenyltetrahydrofolate <-> H+ + 10-Formyltetrahydrofolate  (cytosol)
   Genes: 1423819_._3_._peg_._1134 or (1423819_._3_._peg_._88 and 1423819_._3_._peg_._88)

3. Formate:tetrahydrofolate ligase (ADP-forming), EC 6.3.4.3
   ATP + Formate + Tetrahydrofolate <-> ADP + Phosphate + 10-Formyltetrahydrofolate  (cytosol)
   Genes: 1423819_._3_._peg_._1134

4. 5-Formyltetrahydrofolate:L-glutamate N-formiminotransferase, EC 2.1.2.5
   L-Glutamate + 5-Formyltetrahydrofolate <-> H+ + Tetrahydrofolate + N-Formyl-L-glutamate  (cytosol)
   Genes: 1423819_._3_._peg_._104

5. 5,6,7,8-Tetrahydrofolate:NADP+ oxidoreductase, EC 1.5.1.3
   NADP + Tetrahydrofolate <-> NADPH + H+ + Dihydrofolate  (cytosol)
   Genes: 1423819_._3_._peg_._2478

6. Dihydrofolate:NADP+ oxidoreductase, EC 1.5.1.3
   NADP + Dihydrofolate <-> NADPH + H+ + Folate  (cytosol)
   Genes: 1423819_._3_._peg_._2478

7. 5-Formyltetrahydrofolate cyclo-ligase (ADP-forming), EC 6.3.3.2
   ATP + 5-Formyltetrahydrofolate -> ADP + Phosphate + 5-10-Methenyltetrahydrofolate  (cytosol)
   Genes: 1423819_._3_._peg_._64

8. 5-methyltetrahydrofolate:NADP+ oxidoreductase, EC 1.5.1.20
   NADPH + H+ + 5-10-Methylenetetrahydrofolate -> NADP + 5-Methyltetrahydrofolate  (cytosol)